AGORA2 Lactobacillus ruminis ATCC 27782: Glycine, serine, alanine, and threonine metabolism
Organism: Lactobacillus ruminis ATCC 27782
9 reactions and 12 genes.
Reactions are grouped by the subsystem they have in other AGORA2 strains.

1. aspartate kinase, irreversible (ASPKi)
   L-aspartate + ATP => 4-Phospho-L-aspartate + ADP  (cytoplasm)
   Genes: 1069534.5.1398.peg or 1069534.5.1971.peg

2. aspartate-semialdehyde dehydrogenase (ASAD), EC 1.2.1.11
   L-Aspartate 4-semialdehyde + NADP+ + phosphate <=> 4-Phospho-L-aspartate + H+ + NADPH  (cytoplasm)
   Genes: 1069534.5.1196_2.peg

3. choline dehydrogenase (CHOLD), EC 1.1.1.-, 1.1.1.1
   Choline + NAD+ => betaine aldehyde + H+ + NADH  (cytoplasm)
   Genes: LRC_RS03025 or adhE [LRC_RS09145] or LRC_RS08690

4. glycine cleavage complex (GCCb), EC 2.1.2.10
   S-Aminomethyldihydrolipoylprotein + 5,6,7,8-Tetrahydrofolate => Dihydrolipolprotein + 5,10-Methylenetetrahydrofolate + Ammonium  (cytoplasm)
   Genes: purN [WP_014073582.1] or purN [LRC_RS05920]

5. homoserine dehydrogenase (NADH) (HSDx), EC 1.1.1.3
   L-homoserine + NAD+ <=> L-Aspartate 4-semialdehyde + H+ + NADH  (cytoplasm)
   Genes: 1069534.5.152.peg

6. homoserine dehydrogenase (NADPH) (HSDy), EC 1.1.1.3
   L-homoserine + NADP+ <=> L-Aspartate 4-semialdehyde + H+ + NADPH  (cytoplasm)
   Genes: 1069534.5.152.peg

7. homoserine kinase (HSK), EC 2.7.1.39
   ATP + L-homoserine => ADP + H+ + O-phosphonato-L-homoserine(2-)  (cytoplasm)
   Genes: 1069534.5.153_6.peg

8. Threonine Synthase (THRS), EC 4.2.3.1
   H2O + O-phosphonato-L-homoserine(2-) => phosphate + L-threonine  (cytoplasm)
   Genes: 1069534.5.151.peg

9. Phosphoserine Transaminase (PSERT), EC 2.6.1.52
   3-phosphonatooxypyruvate(3-) + L-glutamate => 2-Oxoglutarate + O-Phospho-L-serine  (cytoplasm)
   Genes: 1069534.5.1663_5.peg or 1069534.5.1996_2.peg